iWV1213 (Fxe/biomodels): Reactions with no subsystem (part 4 of 4)
Organism: an organism or community that the file does not name
1097 reactions and 1133 genes.

816. r573
   H2O + 5-hydroxyisourate => allantoin + CO2  (extracellular)
   Genes: 31495

817. r571
   H2O + oxygen + urate => hydrogen peroxide + 5-hydroxyisourate  (peroxisome)
   Genes: 155098

818. r708
   cycloeucalenol => obtusifoliol  (cytoplasm)

819. r709
   3 NADPH + 3 oxygen + obtusifoliol => 4alpha-methyl-5alpha-ergosta-8,14,24(28)-trien-3beta-ol + formate + 4 H2O + 3 NADP(+)  (cytoplasm)
   Genes: 110910 or 168498

820. r756
   3(3-sn-phosphatidyl)-sn-glycerol 1-phosphate used for cardiolipin biosynthesis + H2O => phosphatidylglycerol + phosphate  (cytoplasm)
   Genes: 105979

821. r754
   Cdp-diacylglycerol used for cardiolipin + sn-glycerol 3-phosphate => 3(3-sn-phosphatidyl)-sn-glycerol 1-phosphate used for cardiolipin biosynthesis + CMP  (extracellular)
   Genes: 149507

822. r755
   Cdp-diacylglycerol used for cardiolipin + sn-glycerol 3-phosphate => 3(3-sn-phosphatidyl)-sn-glycerol 1-phosphate used for cardiolipin biosynthesis + CMP  (mitochondrion)
   Genes: 149507

823. r753
   CTP + 1,2-diacylglycerol 3-phosphate => Cdp-diacylglycerol used for cardiolipin + diphosphate  (periplasm)
   Genes: 36597 or 82376 or 135985

824. r757
   Cdp-diacylglycerol used for cardiolipin + phosphatidylglycerol => cardiolipin + CMP  (periplasm)
   Genes: 161540

825. r1004
   butyryl-CoA + oxygen => (S)-3-hydroxybutanoyl-CoA + hydrogen peroxide  (periplasm)
   Genes: 45445

826. r414
   (R)-2,3-dihydroxy-3-methylbutanoate => 2-keto-3-methyl-valerate  (cytoplasm)
   Genes: 29874

827. r375
   ATP + L-serine + transfer RNA => AMP + L-seryl-tRNA(Ser) + diphosphate  (mitochondrion)
   Genes: 139115

828. r66
   isocitrate => glyoxylate + succinate  (peroxisome)
   Genes: 139916 or 109398

829. r160
   H2O + lactose => D-galactose + alpha-D-glucose  (periplasm)
   Genes: 143537

830. r6
   ATP + alpha-D-glucose => ADP + alpha-D-glucose 6-phosphate  (periplasm)
   Genes: 153099

831. r873
   ATP + oleic acid + CoA => AMP + oleoyl-CoA + diphosphate  (periplasm)
   Genes: 115038

832. r872
   ATP + oleic acid + CoA => AMP + oleoyl-CoA + diphosphate  (mitochondrion)
   Genes: 163725 or 111525 or 187057

833. r879
   ATP + octadecatrienoic acid + CoA => AMP + octadecatrienoyl-CoA + diphosphate  (periplasm)
   Genes: 115038

834. r878
   ATP + octadecatrienoic acid + CoA => AMP + octadecatrienoyl-CoA + diphosphate  (mitochondrion)
   Genes: 163725 or 111525 or 187057

835. r1079
   uroporphyrinogen III => 4 CO2 + coproporphyrinogen III  (mitochondrion)
   Genes: 156801

836. r971
   decanoyl-CoA + oxygen => trans-dec-2-enoyl-CoA + hydrogen peroxide  (periplasm)
   Genes: 45445

837. r1073
   2 5-aminolevulinate => H2O + porphobilinogen  (cytoplasm)
   Genes: 154876 or 155129

838. r1075
   H2O + 4 porphobilinogen => hydroxymethylbilane + 4 NH3  (cytoplasm)
   Genes: 190363 or 144593

839. r1077
   hydroxymethylbilane => H2O + uroporphyrinogen III  (cytoplasm)
   Genes: 155261

840. r1078
   uroporphyrinogen III => 4 CO2 + coproporphyrinogen III  (cytoplasm)
   Genes: 156801

841. r1080
   coproporphyrinogen III + oxygen => 2 CO2 + 2 H2O + Protoporphyrinogen-IX  (cytoplasm)
   Genes: 75718 or 153764 or 115852 or 159765

842. r1072
   H2O + oxygen + pyridoxal <=> hydrogen peroxide + NH3 + pyridoxamine  (cytoplasm)
   Genes: 184476

843. r1066
   ATP + pyridoxamine => ADP + pyridoxamine 5'-phosphate  (cytoplasm)
   Genes: 111181

844. r1070
   H2O + oxygen + pyridoxamine 5'-phosphate => hydrogen peroxide + NH3 + pyridoxal 5'-phosphate  (cytoplasm)
   Genes: 184476

845. r239
   dolichyl diphosphate + H2O => dolichyl phosphate + phosphate  (cytoplasm)
   Genes: 137310 or 155674

846. r231
   2 GDP-mannose + D-Man-alpha-(1->3)-[D-Man-alpha-(1->6)]-D-Man-beta-(1->4)-D-GlcNAc-beta-(1->4)-D-GlcNAc-diphosphodolichol <=> 2 GDP + D-Man-alpha-(1->2)-D-Man-alpha-(1->2)-D-Man-alpha-(1->3)-[D-Man-alpha-(1->6)]-D-Man-beta-(1->4)-D-GlcNAc-beta-(1->4)-D-GlcNAc-diphosphodolichol  (periplasm)
   Genes: 31617

847. r233
   dolichyl beta-D-mannosyl phosphate + D-Man-alpha-(1->2)-D-Man-alpha-(1->2)-D-Man-alpha-(1->3)-[D-Man-alpha-(1->6)]-D-Man-beta-(1->4)-D-GlcNAc-beta-(1->4)-D-GlcNAc-diphosphodolichol <=> dolichyl phosphate + D-Man-alpha-(1->2)-D-Man-alpha-(1->2)-D-Man-alpha-(1->3)-[D-Man-alpha-(1->6)]-D-Man-beta-(1->4)-D-GlcNAc-beta-(1->4)-D-GlcNAc-diphosphodolichol  (periplasm)
   Genes: 141572

848. r238
   dolichyl phosphate + UDP-glucose => dolichyl beta-D-glucosyl phosphate + UDP  (periplasm)
   Genes: 180798

849. r235
   dolichyl beta-D-glucosyl phosphate + D-Glc-alpha-(1->3)-D-Man-alpha-(1->2)-D-Man-alpha-(1->2)-D-Man-alpha-(1->3)-[D-Man-alpha-(1->2)-D-Man-alpha-(1->3)-[D-Man-alpha-(1->2)-D-Man-alpha-(1->6)]-D-Man-alpha-(1->6)]-D-Man-beta-(1->4)-D-GlcNAc-beta-(1->4)-D-GlcNAc-diphosphodolichol <=> dolichyl phosphate + D-Glc-alpha-(1->3)-D-Glc-alpha-(1->3)-D-Man-alpha-(1->2)-D-Man-alpha-(1->2)-D-Man-alpha-(1->3)-[D-Man-alpha-(1->2)-D-Man-alpha-(1->3)-D-Man-alpha-(1->2)-D-Man-alpha-(1->6)]-D-Man-alpha-(1->6)]-D-Man-beta-(1->4)-D-GlcNAc-beta-(1->4)-D-GlcNAc-diphosphodolichol  (periplasm)
   Genes: 187164

850. r234
   dolichyl beta-D-glucosyl phosphate + D-Man-alpha-(1->2)-D-Man-alpha-(1->2)-D-Man-alpha-(1->3)-[D-Man-alpha-(1->6)]-D-Man-beta-(1->4)-D-GlcNAc-beta-(1->4)-D-GlcNAc-diphosphodolichol <=> dolichyl phosphate + D-Glc-alpha-(1->3)-D-Man-alpha-(1->2)-D-Man-alpha-(1->2)-D-Man-alpha-(1->3)-[D-Man-alpha-(1->2)-D-Man-alpha-(1->3)-[D-Man-alpha-(1->2)-D-Man-alpha-(1->6)]-D-Man-alpha-(1->6)]-D-Man-beta-(1->4)-D-GlcNAc-beta-(1->4)-D-GlcNAc-diphosphodolichol  (periplasm)

851. r237
   dolichyl diphosphooligosaccharide + nan <=> dolichyl phosphate + a glycoprotein with the oligosaccharide chain attached by N-beta-D-glycosyl linkage to a protein L-asparagine  (periplasm)

852. r236
   dolichyl beta-D-glucosyl phosphate + D-Glc-alpha-(1->3)-D-Glc-alpha-(1->3)-D-Man-alpha-(1->2)-D-Man-alpha-(1->2)-D-Man-alpha-(1->3)-[D-Man-alpha-(1->2)-D-Man-alpha-(1->3)-D-Man-alpha-(1->2)-D-Man-alpha-(1->6)]-D-Man-alpha-(1->6)]-D-Man-beta-(1->4)-D-GlcNAc-beta-(1->4)-D-GlcNAc-diphosphodolichol <=> dolichyl phosphate + D-Glc-alpha-(1->2)-D-Glc-alpha-(1->3)-D-Glc-alpha-(1->3)-D-Man-alpha-(1->2)-D-Man-alpha-(1->2)-D-Man-alpha-(1->3)-[D-Man-alpha-(1->2)-D-Man-alpha-(1->3)-[D-Man-alpha-(1->2)-D-Man-alpha-(1->6)]-D-Man-alpha-(1->6)]-D-Man-beta-(1->4)-D-GlcNAc-beta-(1->4)-D-GlcNAc-diphosphodolichol  (periplasm)

853. r94
   H2O + UDP-D-glucuronate => beta-D-glucosiduronic acids + UDP  (periplasm)
   Genes: 90185 or 107535 or 76685 or 157276

854. r95
   2-deoxy-D-gluconic acid + NAD(+) <=> 3-dehydro-2-deoxy-D-gluconate + NADH  (extracellular)
   Genes: 47303

855. r92
   H2O + UDP-D-glucuronate => beta-D-glucosiduronic acids + UDP  (mitochondrion)
   Genes: 157276 or 156043 or 154815 or 155879

856. r598
   cytidine + GTP => CMP + GDP  (periplasm)
   Genes: 105638

857. r599
   cytidine + GTP => CMP + GDP  (mitochondrion)
   Genes: 105638

858. r72
   H2O + (R)-S-lactoylglutathione => (R)-lactate + glutathione  (extracellular)
   Genes: 157494 or 151406

859. r74
   acetate + ATP + CoA => acetyl-CoA + AMP + diphosphate  (peroxisome)
   Genes: 74789

860. r77
   acetaldehyde + H2O + NAD(+) <=> acetate + NADH  (extracellular)
   Genes: 151279

861. r317
   L-arginine + ATP + transfer RNA => L-arginyl-tRNA(Arg) + AMP + diphosphate  (mitochondrion)
   Genes: 107686 or 74669

862. r244
   ATP + H2O => ADP + phosphate  (mitochondrion)
   Genes: 152392

863. r242
   diphosphate => 2 phosphate  (cytoplasm)
   Genes: 106515 or 164214 or 190555 or 155320

864. r243
   ATP + H2O => ADP + phosphate  (cytoplasm)
   Genes: 154518 or 51513 or 151329 or 152336 or 148102 or 179665 or 32382

865. r466
   ATP + L-lysine + transfer RNA => AMP + L-lysyl-tRNA(Lys) + diphosphate  (cytoplasm)
   Genes: 142881 or 107357

866. r707
   24-Methylene-cycloartenol + 3 NADPH + 3 oxygen => cycloeucalenol + 3 NADP(+)  (periplasm)
   Genes: 155061 or 143868

867. r146
   ATP + D-mannose => ADP + D-mannose 6-phosphate  (periplasm)
   Genes: 153099

868. r792
   acetyl-CoA + 1-alkyl-sn-glycero-3-phosphocholine => CoA + 2-acetyl-1-alkyl-sn-glycero-3-phosphocholine  (periplasm)
   Genes: 155815

869. r797
   acyl-carrier protein + malonyl-CoA => CoA + malonyl-[acp]  (mitochondrion)
   Genes: 155850

870. r140
   GTP + D-mannose 1-phosphate => GDP-mannose + diphosphate  (mitochondrion)
   Genes: 175614

871. r668
   ATP + dCMP <=> ADP + dCDP  (mitochondrion)
   Genes: 160137

872. r636
   ATP + dCDP <=> ADP + dCTP  (mitochondrion)
   Genes: 147857

873. r1035
   7,8-dihydroneopterin => 2-amino-6-(hydroxymethyl)-7,8-dihydropteridin-4-ol + glycoaldehyde  (cytoplasm)
   Genes: 186910

874. r1034
   2-amino-6-(hydroxymethyl)-7,8-dihydropteridin-4-ol + ATP => (2-amino-4-hydroxy-7,8-dihydropteridin-6-yl)methyl trihydrogen diphosphate + AMP  (cytoplasm)
   Genes: 186910

875. r1024
   (2-amino-4-hydroxy-7,8-dihydropteridin-6-yl)methyl trihydrogen diphosphate + 4-aminobenzoate => dihydropteroate + diphosphate  (cytoplasm)
   Genes: 186910

876. r1025
   2-amino-6-(hydroxymethyl)-7,8-dihydropteridin-4-ol + 4-aminobenzoate => dihydropteroate  (cytoplasm)
   Genes: 186910

877. r933
   H2O + leukotriene A4 => leukotriene B4  (cytoplasm)
   Genes: 154307 or 180194

878. r118
   UDP-D-glucuronate => CO2 + UDP-D-xylose  (mitochondrion)
   Genes: 113132

879. r524
   3-acylpyruvate + H2O => fumarate + pyruvate  (mitochondrion)
   Genes: 104098

880. r290
   H2O + 2-oxoglutaramate => 2-oxoglutarate + NH3  (cytoplasm)

881. r39
   ATP + D-gluconate => ADP + 6-phospho-D-gluconate  (cytoplasm)
   Genes: 155465

882. r196
   ATP + D-glucosamine => ADP + D-glucosamine 6-phosphate  (periplasm)
   Genes: 153099

883. r204
   1,3-beta-D-glucan => alpha-D-glucose  (extracellular)
   Genes: 128967

884. r563
   AMP + H2O => IMP + NH3  (cytoplasm)
   Genes: 173785 or 139349

885. r565
   H2O + 3',5'-cyclic GMP => GMP  (periplasm)
   Genes: 137572 or 104316 or 118892 or 136316

886. r564
   H2O + 3',5'-cyclic GMP => GMP  (cytoplasm)
   Genes: 105088 or 140733 or 104316 or 162082 or 191379

887. r366
   L-threonine => acetaldehyde + glycine  (mitochondrion)
   Genes: 112612 or 155528 or 26924

888. r363
   L-aspartate 4-semialdehyde + NADPH => L-homoserine + NADP(+)  (mitochondrion)
   Genes: 187071

889. r429
   H2O + Methacrylyl CoA => (S)-3-hydroxy-isobutyryl-CoA  (cytoplasm)
   Genes: 156794

890. r582
   ATP + sulfate => 5'-adenylyl sulfate + diphosphate  (mitochondrion)
   Genes: 104093

891. r580
   H2O + XTP => diphosphate + xanthosine 5'-phosphate  (cytoplasm)
   Genes: 186198

892. r109
   crotonoyl-CoA + H2O <=> (R)-3-hydroxybutanoyl-CoA  (mitochondrion)

893. r101
   ATP + CoA + propionate => AMP + diphosphate + propionyl-CoA  (cytoplasm)
   Genes: 135024

894. r105
   S-adenosyl-L-methionine => 5'-S-methyl-5'-thioadenosine + 1-aminocyclopropanecarboxylate  (periplasm)
   Genes: 94652

895. r735
   H2O + ceramide phosphocholines => ceramides + choline phosphate  (extracellular)
   Genes: 160014 or 128183

896. r752
   ceramides + H2O => carboxylate + Sphingosine  (extracellular)
   Genes: 110036

897. r736
   H2O + ceramide phosphocholines => ceramides + choline phosphate  (cytoplasm)
   Genes: 160014 or 128183

898. r737
   ceramides + UDP-glucose => Glucosyl-ceramide + UDP  (periplasm)
   Genes: 107727

899. r638
   ATP + dTDP <=> ADP + dTTP  (mitochondrion)
   Genes: 147857

900. r733
   dihydroceramides => phytoceramides  (cytoplasm)
   Genes: 75416 or 120511 or 184186

901. r634
   ATP + dUDP <=> ADP + dUTP  (mitochondrion)
   Genes: 147857

902. r606
   dUTP + H2O => dUMP + diphosphate  (mitochondrion)
   Genes: 160585

903. r632
   ATP + dGDP <=> ADP + dGTP  (mitochondrion)
   Genes: 147857

904. r546
   ATP => diphosphate + 3',5'-cyclic AMP  (cytoplasm)
   Genes: 126456 or 126447 or 157562

905. r566
   H2O + 3',5'-cyclic AMP => AMP  (cytoplasm)
   Genes: 105088 or 140733 or 104316 or 162082 or 191379

906. r183
   H2O + maltotriose => alpha-D-glucose + maltose  (extracellular)
   Genes: 43667

907. r156
   H2O + maltose => 2 alpha-D-glucose  (extracellular)
   Genes: 108925 or 43667

908. r182
   maltotetraose + phosphate => alpha-D-glucose 1-phosphate + maltotriose  (cytoplasm)
   Genes: 152756 or 173013

909. r184
   H2O + maltotriose => alpha-D-glucose + maltose  (cytoplasm)
   Genes: 85502 or 108925

910. r155
   H2O + maltose => 2 alpha-D-glucose  (cytoplasm)
   Genes: 85502 or 108925

911. r741
   ATP + phytosphingosine => ADP + phytosphingosine 1-phosphate  (cytoplasm)
   Genes: 156522 or 162465

912. r740
   ATP + sphinganine => ADP + sphinganine 1-phosphate  (mitochondrion)
   Genes: 162465

913. r745
   sphinganine 1-phosphate => hexadecanal + ethanolamine phosphate  (mitochondrion)
   Genes: 115958

914. r743
   ATP + Sphingosine <=> ADP + sphingosine 1-phosphate  (cytoplasm)
   Genes: 156522 or 162465

915. r742
   ATP + phytosphingosine => ADP + phytosphingosine 1-phosphate  (mitochondrion)
   Genes: 162465

916. r746
   phytosphingosine 1-phosphate => hexadecanal + ethanolamine phosphate  (mitochondrion)
   Genes: 115958

917. r744
   ATP + Sphingosine <=> ADP + sphingosine 1-phosphate  (mitochondrion)
   Genes: 162465

918. r747
   phytosphingosine 1-phosphate => phosphate + phytosphingosine  (periplasm)
   Genes: 12518

919. r738
   NADPH + oxygen + phytosphingosine => Delta8-phytosphingenine + 2 H2O + NADP(+)  (periplasm)
   Genes: 105367

920. r749
   sphingosine 1-phosphate => phosphate + Sphingosine  (periplasm)
   Genes: 12518

921. r748
   sphinganine 1-phosphate => phosphate + sphinganine  (periplasm)
   Genes: 12518

922. r732
   sphinganine => phytosphingosine  (periplasm)
   Genes: 75416 or 120511 or 184186

923. r731
   acyl CoAs + sphinganine => dihydroceramides + CoA  (periplasm)
   Genes: 44243 or 22221 or 139146 or 155430

924. r734
   dihydroceramides + H2O => carboxylate + sphinganine  (periplasm)
   Genes: 50803

925. r568
   5-deoxy-D-ribofuranos-5-yl-ADP + H2O => AMP + D-ribose 5-phosphate  (cytoplasm)

926. r959
   lauroyl-CoA + oxygen => trans-dodec-2-enoyl-CoA + hydrogen peroxide  (periplasm)
   Genes: 45445

927. r1142
   ATP + lipoic acid => lipoyl-AMP + diphosphate  (cytoplasm)
   Genes: 90905

928. r1143
   apoprotein + lipoyl-AMP => AMP + protein N6-(lipoyl)lysine  (cytoplasm)
   Genes: 90905

929. r381
   L-threonine => NH3 + 2-oxobutanoate  (mitochondrion)
   Genes: 155970

930. r585
   ADP + ATP => P1,P4-bis(5'-adenosyl) tetraphosphate + phosphate  (cytoplasm)
   Genes: 86804

931. r586
   P1,P4-bis(5'-adenosyl) tetraphosphate + H2O => AMP + ATP  (cytoplasm)

932. r848
   ATP + palmitate + CoA => AMP + palmitoyl-CoA + diphosphate  (mitochondrion)
   Genes: 163725 or 111525 or 187057

933. r1099
   3-methyl-6-methoxy-2-octaprenyl-1,4-benzoquinone + oxygen => 3-demethylubiquinone-8  (mitochondrion)
   Genes: 157063

934. r1101
   3-demethylubiquinone-8 + S-adenosyl-L-methionine => ubiquinone + S-adenosyl-L-homocysteine  (mitochondrion)
   Genes: 150969

935. r849
   ATP + palmitate + CoA => AMP + palmitoyl-CoA + diphosphate  (periplasm)
   Genes: 115038

936. r861
   palmitoyl-CoA + NADH + oxygen => hexadecenoyl-CoA + 2 H2O + NAD(+)  (periplasm)
   Genes: 156614 or 186878

937. r937
   palmitoyl-CoA + oxygen => trans-hexadec-2-enoyl-CoA + hydrogen peroxide  (periplasm)
   Genes: 45445

938. r727
   palmitoyl-CoA + L-serine => CO2 + CoA + 3-dehydrosphinganine  (periplasm)
   Genes: 142178

939. r1067
   ATP + pyridoxal => ADP + pyridoxal 5'-phosphate  (cytoplasm)
   Genes: 111181

940. r321
   L-ornithine <=> NH3 + L-proline  (mitochondrion)
   Genes: 139984

941. r319
   ATP + L-proline + transfer RNA => AMP + L-prolyl-tRNA(Pro) + diphosphate  (mitochondrion)
   Genes: 32820

942. r328
   L-serine => NH3 + pyruvate  (mitochondrion)
   Genes: 154258 or 157757

943. r769
   phosphatidylethanolamines + S-adenosyl-L-methionine => phosphatidyl-N-methylethanolamines + S-adenosyl-L-homocysteine  (periplasm)
   Genes: 127137

944. r788
   phosphatidyl-N-methylethanolamines + S-adenosyl-L-methionine => phosphatidyl-N-dimethylethanolamine + S-adenosyl-L-homocysteine  (periplasm)
   Genes: 154748

945. r789
   phosphatidyl-N-dimethylethanolamine + S-adenosyl-L-methionine => phosphatidylcholines + S-adenosyl-L-homocysteine  (periplasm)
   Genes: 154748

946. r43
   citrate <=> cis-aconitate + H2O  (cytoplasm)
   Genes: 153298 or 187156 or 151455 or 152093

947. r45
   cis-aconitate + H2O => isocitrate  (cytoplasm)
   Genes: 153298 or 187156 or 151455 or 152093

948. r993
   hexanoyl-CoA + oxygen => trans-hex-2-enoyl-CoA + hydrogen peroxide  (periplasm)
   Genes: 45445

949. r180
   phosphate + starch => alpha-D-glucose 1-phosphate + limited dextrin-[glycogen phosphorylase]  (extracellular)
   Genes: 161951

950. r394
   L-arginine + NADPH + oxygen => L-citrulline + NADP(+) + nitric oxide  (peroxisome)

951. r1038
   2-dehydropantoate + NADPH => NADP(+) + (R)-pantoate  (cytoplasm)
   Genes: 107746 or 157406

952. r1132
   5-oxo-L-proline + ATP + 2 H2O => ADP + L-glutamate + phosphate  (cytoplasm)
   Genes: 147587

953. r778
   H2O + Lysophosphatidylethanolamine => carboxylate + Glycerophosphoethanolamine  (periplasm)
   Genes: 143436

954. r750
   phytoceramides + H2O => carboxylate + phytosphingosine  (extracellular)
   Genes: 110036

955. r770
   phospholipid olefinic fatty acid + S-adenosyl-L-methionine => phospholipid methylene fatty acid + S-adenosyl-L-homocysteine  (periplasm)
   Genes: 154748

956. r751
   dihydroceramides + H2O => carboxylate + sphinganine  (extracellular)
   Genes: 110036

957. r776
   H2O + lysophosphatidylcholine => carboxylate + Glycerophosphocholine  (periplasm)
   Genes: 143436

958. r785
   phosphatidylethanolamines + L-serine => ethanolamine + phosphatidylserine  (periplasm)
   Genes: 137553

959. r784
   CDP-diacylglycerols + L-serine <=> CMP + phosphatidylserine  (periplasm)
   Genes: 157294

960. r786
   ATP + ethanolamine => ADP + ethanolamine phosphate  (cytoplasm)
   Genes: 76828

961. r781
   H2O + phosphatidylcholines => choline + phosphatidate  (mitochondrion)
   Genes: 134906 or 150547

962. r782
   CTP + phosphatidate <=> CDP-diacylglycerols + diphosphate  (periplasm)
   Genes: 36597 or 82376 or 135985

963. r213
   CDP-diacylglycerols + myo-inositol => CMP + 1-phosphatidyl-1D-myo-inositols  (periplasm)
   Genes: 111753

964. r241
   1-phosphatidyl-1D-myo-inositols + UDP-N-acetyl-D-glucosamine <=> 6-(N-acetyl-alpha-D-glucosaminyl)-1-phosphatidyl-1D-myo-inositol + UDP  (periplasm)
   Genes: 151396 or 160852

965. r219
   ATP + 1-phosphatidyl-1D-myo-inositols => ADP + 1-phosphatidyl-1D-myo-inositol 4-phosphates  (periplasm)
   Genes: 46186 or 177820

966. r172
   starch => alpha-D-glucose  (periplasm)
   Genes: 151062 or 156167

967. r173
   starch => alpha-D-glucose  (extracellular)
   Genes: 156167

968. r176
   ADP-glucose => ADP + glycogenin  (mitochondrion)
   Genes: 113879 or 116253

969. r601
   ATP + uridine => ADP + UMP  (periplasm)
   Genes: 105638

970. r602
   ATP + uridine => ADP + UMP  (mitochondrion)
   Genes: 105638

971. r603
   cytidine + H2O => NH3 + uridine  (extracellular)
   Genes: 155479

972. r1115
   pimelate + ATP + CoA => AMP + pimeloyl-CoA + diphosphate  (cytoplasm)

973. r438
   H2O + trans2-methyl-but-2-enoyl coA => 2-methyl-2-hydroxybutyryl-CoA  (mitochondrion)
   Genes: 104805 or 43302

974. r154
   H2O + alpha,alpha-trehalose => 2 D-glucose  (extracellular)
   Genes: 157070

975. r199
   UDP-N-acetyl-D-glucosamine => chitin + UDP  (extracellular)
   Genes: 40786 or 119058

976. r189
   chitin + H2O => chitobiose  (extracellular)
   Genes: 130546 or 121587 or 76555 or 38698 or 40585 or 165846 or 109857 or 147080 or 153793 or 119251 or 140055

977. r186
   chitobiose + H2O => N-acetyl-D-glucosamine  (extracellular)
   Genes: 117999

978. r201
   chitin + H2O => acetate + chitosan  (extracellular)
   Genes: 156744 or 104376 or 88516 or 155735 or 136560 or 108697 or 156362 or 156314 or 156315 or 155947 or 140466 or 122340 or 155780 or 155566 or 155048 or 156062 or 135734 or 72854 or 155630 or 156524 or 155262

979. r202
   chitosan => Glucosaminide  (extracellular)
   Genes: 81074

980. r192
   chitin + H2O => N-acetyl-D-glucosamine  (extracellular)
   Genes: 130546 or 121587 or 76555 or 38698 or 40585 or 165846 or 109857 or 147080 or 153793 or 119251

981. r670
   ATP + CMP <=> ADP + CDP  (mitochondrion)
   Genes: 160137

982. r644
   ATP + CDP <=> ADP + CTP  (mitochondrion)
   Genes: 147857

983. r673
   GDP + H2O => GMP + phosphate  (cytoplasm)
   Genes: 42393 or 147463

984. r674
   ATP + 2 H2O => AMP + 2 phosphate  (cytoplasm)
   Genes: 127721

985. r678
   ATP + (R)-mevalonate => ADP + (R)-5-phosphomevalonate  (cytoplasm)
   Genes: 144744

986. r151
   alpha-D-galactosyl-(1->3)-1D-myo-inositol + raffinose => myo-inositol + stachyose  (extracellular)
   Genes: 159286

987. r225
   myo-inositol + oxygen => D-glucuronate + H2O  (extracellular)
   Genes: 171785

988. r1020
   7,8-dihydroneopterin 3'-triphosphate => 3 phosphate + 6-pyruvoyl-5,6,7,8-tetrahydropterin  (mitochondrion)
   Genes: 159861

989. r495
   3-dehydroshikimate + NADPH => NADP(+) + shikimate  (mitochondrion)
   Genes: 187193 or 143490

990. r529
   N1-acetylspermidine + oxygen => 3-aminopropanal + N-acetylputrescine + hydrogen peroxide  (cytoplasm)
   Genes: 147173 or 174374

991. r261
   2 ferricytochrome b5 + NADH => 2 ferrocytochrome b5 + NAD(+)  (cytoplasm)
   Genes: 137247 or 121232 or 134758 or 156279 or 156238

992. r1096
   6-hydroxy-2-octaprenylphenol + S-adenosyl-L-methionine => 6-methoxy-2-octaprenylphenol + S-adenosyl-L-homocysteine  (mitochondrion)
   Genes: 150969

993. r1097
   6-methoxy-2-octaprenylphenol + oxygen => 6-methoxy-2-octaprenyl-1,4-benzoquinone  (mitochondrion)
   Genes: 138187

994. r1094
   4-hydroxy-3-octaprenylbenzoate => 2-octaprenylphenol + CO2  (cytoplasm)

995. r1095
   2-octaprenylphenol + oxygen => 6-hydroxy-2-octaprenylphenol  (cytoplasm)

996. r1092
   ATP + cobinamide <=> adenosylcobinamide + 3 phosphate  (cytoplasm)
   Genes: 141306

997. r210
   L-gulono-1,4-lactone + oxygen => hydrogen peroxide + L-xylo-hex-2-ulono-1,4-lactone  (mitochondrion)
   Genes: 155837

998. r211
   L-xylo-hex-2-ulono-1,4-lactone => L-ascorbate  (mitochondrion)
   Genes: 155837

999. r208
   4 L-ascorbate + oxygen => 2 H2O + 4 monodehydroascorbate  (mitochondrion)
   Genes: 164292

1000. r496
   ATP + shikimate => ADP + shikimate 3-phosphate  (cytoplasm)
   Genes: 187193 or 143490

1001. r358
   ATP + glycerate <=> 3-phospho-D-glycerate + ADP  (mitochondrion)
   Genes: 154937

1002. r350
   2-oxoglutarate + gamma-aminobutyrate => L-glutamate + succinate semialdehyde  (peroxisome)
   Genes: 140479

1003. r432
   H2O + (S)-3-hydroxy-isobutyryl-CoA => CoA + (S)-3-hydroxy-isobutyrate  (periplasm)
   Genes: 151919

1004. r430
   H2O + Methacrylyl CoA => (S)-3-hydroxy-isobutyryl-CoA  (mitochondrion)
   Genes: 104805 or 43302

1005. r431
   H2O + (S)-3-hydroxy-isobutyryl-CoA => CoA + (S)-3-hydroxy-isobutyrate  (mitochondrion)
   Genes: 108869

1006. r437
   H2O + trans2-methyl-but-2-enoyl coA => 2-methyl-2-hydroxybutyryl-CoA  (cytoplasm)
   Genes: 156794

1007. r136
   L-fuculose 1-phosphate => (R)-lactaldehyde + glycerone phosphate  (mitochondrion)
   Genes: 151812

1008. r137
   D-mannose 1-phosphate <=> D-mannose 6-phosphate  (cytoplasm)
   Genes: 154675 or 176147 or 154976 or 31540

1009. r135
   L-fuculose 1-phosphate => (R)-lactaldehyde + glycerone phosphate  (cytoplasm)
   Genes: 151812

1010. r132
   ATP + D-fructose => ADP + D-fructose 6-phosphate  (periplasm)
   Genes: 153099

1011. r138
   D-mannose 1-phosphate <=> D-mannose 6-phosphate  (mitochondrion)
   Genes: 155478

1012. r139
   GTP + D-mannose 1-phosphate => GDP-mannose + diphosphate  (cytoplasm)
   Genes: 175614 or 155835 or 156918 or 171756

1013. r141
   GDP-mannose => GDP-4-dehydro-6-deoxy-D-mannose + H2O  (cytoplasm)
   Genes: 141270 or 34756

1014. r142
   GDP-4-dehydro-6-deoxy-D-mannose + NADPH => GDP-L-fucose + NADP(+)  (cytoplasm)
   Genes: 157100

1015. r169
   GDP-mannose => mannan  (cytoplasm)
   Genes: 189922

1016. r170
   mannan => D-mannose  (cytoplasm)
   Genes: 142223 or 118863 or 149517 or 106177 or 80654 or 117726 or 86670

1017. r145
   ATP + D-mannose => ADP + D-mannose 6-phosphate  (cytoplasm)
   Genes: 147817 or 150013 or 140988 or 187228 or 145185 or 190995 or 142800 or 166544 or 36356

1018. r508
   L-kynurenine + NADPH + oxygen => H2O + 3-hydroxykynurenine + NADP(+)  (mitochondrion)
   Genes: 41627

1019. r648
   ATP + IDP <=> ADP + ITP  (mitochondrion)
   Genes: 147857

1020. r724
   ATP + glycerol => ADP + sn-glycerol 3-phosphate  (periplasm)
   Genes: 151651

1021. r722
   ATP + glycerone => ADP + glycerone phosphate  (cytoplasm)
   Genes: 138847

1022. r641
   ATP + UDP <=> ADP + UTP  (cytoplasm)
   Genes: 135927 or 156087 or 17522 or 156883 or 18067

1023. r681
   (R)-mevalonate + UTP => (R)-5-phosphomevalonate + UDP  (cytoplasm)
   Genes: 144744

1024. r642
   ATP + UDP <=> ADP + UTP  (mitochondrion)
   Genes: 147857

1025. r645
   ATP + GDP <=> ADP + GTP  (cytoplasm)
   Genes: 135927 or 156087 or 17522 or 156883 or 18067

1026. r646
   ATP + GDP <=> ADP + GTP  (mitochondrion)
   Genes: 147857

1027. r647
   ATP + IDP <=> ADP + ITP  (cytoplasm)
   Genes: 135927 or 156087 or 17522 or 156883 or 18067

1028. r576
   H2O + ITP => IMP + diphosphate  (cytoplasm)
   Genes: 186198

1029. r610
   dCMP + H2O => dUMP + NH3  (cytoplasm)
   Genes: 157427

1030. r499
   5-O-(1-carboxyvinyl)-3-phosphoshikimate => chorismate + phosphate  (mitochondrion)
   Genes: 144710

1031. r501
   chorismate + L-glutamine => anthranilate + L-glutamate + pyruvate  (mitochondrion)
   Genes: 21697

1032. r525
   2 hydrogen peroxide => 2 H2O + oxygen  (peroxisome)
   Genes: 105209 or 110016 or 113167

1033. r1084
   protoheme => heme O  (periplasm)
   Genes: 138540

1034. r1085
   heme O => heme A  (periplasm)
   Genes: 150244

1035. r528
   2-oxoadipate => CO2 + glutaryl-CoA  (mitochondrion)
   Genes: 152550

1036. r1006
   FAD + glutaryl-CoA => trans-but-2-enoyl-CoA + CO2 + FADH2  (mitochondrion)
   Genes: 49181

1037. r38
   ATP + D-ribose => ADP + D-ribose 5-phosphate  (cytoplasm)
   Genes: 163511

1038. r195
   ATP + D-glucosamine => ADP + D-glucosamine 6-phosphate  (cytoplasm)
   Genes: 147817 or 150013 or 140988 or 187228 or 145185 or 190995 or 142800 or 166544 or 36356 or 173434

1039. r913
   3-hydroxypalmitoyl-CoA <=> trans-hexadec-2-enoyl-CoA  (cytoplasm)
   Genes: 104805 or 43302 or 86687

1040. r870
   ATP + hexadecenoate + CoA => AMP + hexadecenoyl-CoA + diphosphate  (periplasm)
   Genes: 115038

1041. r1053
   ATP + thiamin => AMP + thiamin diphosphate  (cytoplasm)
   Genes: 22420 or 110210

1042. r1051
   ATP + thiamin => ADP + thiamin monophosphate  (cytoplasm)

1043. r875
   ATP + linoleate + CoA => AMP + linolenoyl-CoA + diphosphate  (mitochondrion)
   Genes: 163725 or 111525 or 187057

1044. r477
   S-methyl-5-thio-D-ribulose 1-phosphate => H2O + 5-(methylthio)-2,3-dioxopentyl phosphate  (mitochondrion)
   Genes: 152206

1045. r257
   sulfite + 3 NADPH => 3 H2O + H2S + 3 NADP(+)  (mitochondrion)
   Genes: 155309

1046. r332
   O-acetyl-L-serine + H2S => acetate + L-cysteine  (mitochondrion)
   Genes: 93496

1047. r281
   L-cysteine + cysteine-[enzyme] => L-alanine + S-sulfanylcysteine-[enzyme]  (mitochondrion)
   Genes: 157012

1048. r206
   pectate => D-galacturonate  (extracellular)
   Genes: 181379

1049. r545
   ATP => diphosphate + 3',5'-cyclic AMP  (periplasm)
   Genes: 81312 or 112917

1050. r567
   H2O + 3',5'-cyclic AMP => AMP  (periplasm)
   Genes: 137572 or 104316 or 118892 or 136316

1051. r982
   octanoyl-CoA + oxygen => trans-oct-2-enoyl-CoA + hydrogen peroxide  (periplasm)
   Genes: 45445

1052. r268
   allantoin <=> allantoate  (cytoplasm)
   Genes: 184131 or 154607

1053. r1089
   NAD(+) + precorrins => NADH + sirohydrochlorin  (extracellular)
   Genes: 155921

1054. r1090
   sirohydrochlorin => siroheme  (extracellular)
   Genes: 155921

1055. r209
   4 L-ascorbate + oxygen => 2 H2O + 4 monodehydroascorbate  (extracellular)
   Genes: 142925

1056. r263
   nitrate + NADH => H2O + nitrite + NAD(+)  (cytoplasm)

1057. r262
   nitrite + 3 NADPH => H2O + 3 NADP(+) + ammonium hydroxide  (cytoplasm)
   Genes: 73657

1058. r265
   H2O + NH3 <=> ammonium hydroxide  (cytoplasm)

1059. r260
   ADP [cytoplasm] + ATP [mitochondrion] + H2O [mitochondrion] + H(+) [cytoplasm] + phosphate [cytoplasm] => ADP [mitochondrion] + ATP [cytoplasm] + H2O [cytoplasm] + H(+) [mitochondrion] + phosphate [mitochondrion]
   Genes: 155355

1060. r266
   cyanate + H2O => carbamate  (cytoplasm)
   Genes: 150848

1061. r267
   carbamate => CO2 + NH3  (cytoplasm)

1062. r264
   2 2-nitropropane + oxygen => 2 acetone + 2 nitrite  (mitochondrion)
   Genes: 104629 or 109057 or 86845

1063. r1044
   pantetheine 4'-phosphate + ATP => dephospho-CoA + diphosphate  (mitochondrion)

1064. r446
   ATP + L-isoleucine + transfer RNA => AMP + L-isoleucyl-tRNA(Ile) + diphosphate  (cytoplasm)
   Genes: 188886

1065. r447
   ATP + L-isoleucine + transfer RNA => AMP + L-isoleucyl-tRNA(Ile) + diphosphate  (mitochondrion)
   Genes: 154049

1066. r765
   ATP + diglycerides => ADP + phosphatidate  (mitochondrion)
   Genes: 162465

1067. r221
   ATP + 1-phosphatidyl-1D-myo-inositol 4-phosphates => ADP + 1-phosphatidyl-1D-myo-inositol 4,5-bisphosphates  (mitochondrion)
   Genes: 127738 or 127848

1068. r1041
   ATP + (R)-pantothenate => (R)-4'-phosphopantothenate + ADP  (cytoplasm)
   Genes: 137477 or 157349

1069. r1071
   H2O + oxygen + pyridoxal <=> hydrogen peroxide + NH3 + pyridoxine  (cytoplasm)
   Genes: 184476

1070. r1068
   ATP + pyridoxine => ADP + pyridoxine-phosphate  (cytoplasm)
   Genes: 111181

1071. r1069
   H2O + oxygen + pyridoxine-phosphate => hydrogen peroxide + NH3 + pyridoxal 5'-phosphate  (cytoplasm)
   Genes: 184476

1072. r168
   1,4-beta-D-glucan => beta-D-glucose  (cytoplasm)
   Genes: 153684 or 33615 or 142575 or 38405

1073. r165
   UDP-glucose => 1,3-beta-D-glucan + UDP  (periplasm)
   Genes: 135619 or 152798 or 153484

1074. r167
   cellobiose => beta-D-glucose  (cytoplasm)
   Genes: 153684 or 33615 or 142575 or 38405

1075. r166
   cellulose => 1,4-beta-D-glucan + cellobiose  (extracellular)
   Genes: 104610 or 114542 or 153977 or 156165 or 134035 or 148187 or 108819 or 150820 or 155404 or 85659 or 76500 or 154711 or 154804

1076. r1125
   L-cysteate => CO2 + taurine  (cytoplasm)
   Genes: 154273 or 180763

1077. r1104
   GTP => 2,5-diamino-6-hydroxy-4-(5'-phosphoribosylamino)-pyrimidine + formate + diphosphate  (cytoplasm)
   Genes: 139088

1078. r1105
   2,5-diamino-6-hydroxy-4-(5'-phosphoribosylamino)-pyrimidine => 5-amino-6-(5-phosphoribosylamino)uracil + NH3  (cytoplasm)

1079. r1107
   5-amino-6-(5-phosphoribosylamino)uracil + NADPH => 5-amino-6-(5'-phosphoribitylamino)uracil + NADP(+)  (cytoplasm)
   Genes: 180688

1080. r1108
   5-amino-6-(5'-phosphoribitylamino)uracil + H2O => 5-amino-6-ribityluracil + phosphate  (cytoplasm)

1081. r613
   cytosine + H2O => NH3 + uracil  (cytoplasm)
   Genes: 109390

1082. r612
   2 ATP + L-glutamine + HCO3 => 2 ADP + carbamoyl phosphate + L-glutamate + phosphate  (extracellular)
   Genes: 155828

1083. r710
   4alpha-methyl-5alpha-ergosta-8,14,24(28)-trien-3beta-ol + NADPH => Methylfecosterol + NADP(+)  (periplasm)
   Genes: 157229 or 88953

1084. r711
   Methylfecosterol => 24-Methylene-lophenol  (periplasm)
   Genes: 17136

1085. r1121
   dethiobiotin + 2 S-adenosyl-L-methionine + sulfur => biotin + 2 deoxyadenosine + 2 L-methionine  (mitochondrion)
   Genes: 155891

1086. r491
   ATP + L-methionine + transfer RNA => AMP + L-methionyl-tRNA(Met) + diphosphate  (mitochondrion)
   Genes: 151179

1087. r1030
   10-formyltetrahydrofolate + H2O + L-methionyl-tRNA(Met) => N-formylmethionyl-tRNA(fMet) + tetrahydrofolate  (mitochondrion)
   Genes: 184127

1088. r689
   NADPH + oxygen + squalene => NADP(+) + (S)-2,3-epoxysqualene  (periplasm)
   Genes: 157062

1089. r680
   GTP + (R)-mevalonate => GDP + (R)-5-phosphomevalonate  (cytoplasm)
   Genes: 144744

1090. r487
   L-cystathionine => L-cysteine + NH3 + 2-oxobutanoate  (mitochondrion)
   Genes: 29818

1091. r480
   H2O + L-cystathionine => L-homocysteine + NH3 + pyruvate  (mitochondrion)
   Genes: 183941

1092. r374
   L-homocysteine + L-serine => L-cystathionine  (mitochondrion)
   Genes: 186686

1093. r630
   dAMP + dATP <=> 2 dADP  (mitochondrion)
   Genes: 185659 or 110388

1094. r640
   ATP + dADP <=> ADP + dATP  (mitochondrion)
   Genes: 147857

1095. r584
   H2O + 3'-phospho-5'-adenylyl sulfate => 3'-phospho-adenylate + sulfate  (cytoplasm)
   Genes: 12464 or 149590 or 140569

1096. r581
   ATP + sulfate => 5'-adenylyl sulfate + diphosphate  (cytoplasm)
   Genes: 104093

1097. r583
   5'-adenylyl sulfate + ATP => ADP + 3'-phospho-5'-adenylyl sulfate  (cytoplasm)
   Genes: 179363